Fatty acid elongation in Pseudomonas aeruginosa
Subsystem of Pseudomonas_aeruginosa_RSW1_SEED_model (liaochen1988/Source_code_for_Pseudomonas_Metabolomics_Paper), a genome-scale metabolic model of Pseudomonas aeruginosa. It holds 19 reactions and 18 genes.
The model file names no subsystems; reactions are grouped by the subsystem or pathway that their identifiers have in BiGG, VMH, KEGG or MetaCyc, so a group may be only a fragment of its pathway.

1. (S)-3-Hydroxyhexadecanoyl-CoA:NAD+ oxidoreductase, EC 1.1.1.211, 1.1.1.35
   NAD + (S)-3-Hydroxyhexadecanoyl-CoA <-> NADH + H+ + 3-Oxopalmitoyl-CoA  (cytosol_0)
   Genes: (unknown gene and (fig|287.6644.peg.2979 or fig|287.6644.peg.6190 or fig|287.6644.peg.3997 or fig|287.6644.peg.2134 or fig|287.6644.peg.4110)) or (fig|287.6644.peg.3997 or fig|287.6644.peg.4110 or fig|287.6644.peg.2134 or fig|287.6644.peg.6190 or fig|287.6644.peg.2979)

2. myristoyl-CoA:acetylCoA C-myristoyltransferase, EC 2.3.1.155, 2.3.1.16
   Acetyl-CoA + Myristoyl-CoA <-> CoA + 3-Oxopalmitoyl-CoA  (cytosol_0)
   Genes: fig|287.6644.peg.1120 or fig|287.6644.peg.3998 or fig|287.6644.peg.5696 or fig|287.6644.peg.2135 or fig|287.6644.peg.2980 or fig|287.6644.peg.1635

3. Hexanoyl-CoA:acetyl-CoA C-acyltransferase, EC 2.3.1.16
   Acetyl-CoA + Hexanoyl-CoA <-> CoA + 3-Oxooctanoyl-CoA  (cytosol_0)
   Genes: fig|287.6644.peg.1120 or fig|287.6644.peg.3998 or fig|287.6644.peg.5696 or fig|287.6644.peg.2135 or fig|287.6644.peg.2980 or fig|287.6644.peg.1635

4. (S)-Hydroxyoctanoyl-CoA:NAD+ oxidoreductase, EC 1.1.1.211, 1.1.1.35
   NAD + (S)-Hydroxyoctanoyl-CoA <-> NADH + H+ + 3-Oxooctanoyl-CoA  (cytosol_0)
   Genes: (unknown gene and (fig|287.6644.peg.4110 or fig|287.6644.peg.2134 or fig|287.6644.peg.3997 or fig|287.6644.peg.2979 or fig|287.6644.peg.6190)) or (fig|287.6644.peg.2979 or fig|287.6644.peg.6190 or fig|287.6644.peg.3997 or fig|287.6644.peg.2134 or fig|287.6644.peg.4110)

5. (S)-Hydroxydecanoyl-CoA hydro-lyase, EC 4.2.1.17, 4.2.1.74
   (S)-Hydroxydecanoyl-CoA <-> H2O + (2E)-Decenoyl-CoA  (cytosol_0)
   Genes: fig|287.6644.peg.2317 or fig|287.6644.peg.3997 or fig|287.6644.peg.4752 or fig|287.6644.peg.2535 or fig|287.6644.peg.1663 or fig|287.6644.peg.2134 or fig|287.6644.peg.6190 or fig|287.6644.peg.5206

6. (S)-3-Hydroxydodecanoyl-CoA hydro-lyase, EC 4.2.1.17, 4.2.1.74
   (S)-3-Hydroxydodecanoyl-CoA <-> H2O + (2E)-Dodecenoyl-CoA  (cytosol_0)
   Genes: fig|287.6644.peg.2317 or fig|287.6644.peg.3997 or fig|287.6644.peg.4752 or fig|287.6644.peg.2535 or fig|287.6644.peg.1663 or fig|287.6644.peg.2134 or fig|287.6644.peg.5206 or fig|287.6644.peg.6190

7. (S)-3-Hydroxytetradecanoyl-CoA:NAD+ oxidoreductase, EC 1.1.1.211, 1.1.1.35
   NAD + (S)-3-Hydroxytetradecanoyl-CoA <-> NADH + H+ + 3-Oxotetradecanoyl-CoA  (cytosol_0)
   Genes: (unknown gene and (fig|287.6644.peg.2979 or fig|287.6644.peg.6190 or fig|287.6644.peg.4110 or fig|287.6644.peg.2134 or fig|287.6644.peg.3997)) or (fig|287.6644.peg.2134 or fig|287.6644.peg.4110 or fig|287.6644.peg.3997 or fig|287.6644.peg.2979 or fig|287.6644.peg.6190)

8. Lauroyl-CoA:acetyl-CoA C-acyltransferase, EC 2.3.1.16
   Acetyl-CoA + Lauroyl-CoA <-> CoA + 3-Oxotetradecanoyl-CoA  (cytosol_0)
   Genes: fig|287.6644.peg.1635 or fig|287.6644.peg.2980 or fig|287.6644.peg.2135 or fig|287.6644.peg.5696 or fig|287.6644.peg.1120 or fig|287.6644.peg.3998

9. (S)-3-Hydroxyhexadecanoyl-CoA hydro-lyase, EC 4.2.1.17, 4.2.1.74
   (S)-3-Hydroxyhexadecanoyl-CoA <-> H2O + (2E)-Hexadecenoyl-CoA  (cytosol_0)
   Genes: fig|287.6644.peg.1663 or fig|287.6644.peg.2134 or fig|287.6644.peg.5206 or fig|287.6644.peg.6190 or fig|287.6644.peg.2317 or fig|287.6644.peg.3997 or fig|287.6644.peg.2535 or fig|287.6644.peg.4752

10. (S)-Hydroxydecanoyl-CoA:NAD+ oxidoreductase, EC 1.1.1.211, 1.1.1.35
   NAD + (S)-Hydroxydecanoyl-CoA <-> NADH + H+ + 3-Oxodecanoyl-CoA  (cytosol_0)
   Genes: ((fig|287.6644.peg.6190 or fig|287.6644.peg.2979 or fig|287.6644.peg.3997 or fig|287.6644.peg.2134 or fig|287.6644.peg.4110) and unknown gene) or (fig|287.6644.peg.6190 or fig|287.6644.peg.2979 or fig|287.6644.peg.4110 or fig|287.6644.peg.2134 or fig|287.6644.peg.3997)

11. Octanoyl-CoA:acetyl-CoA C-acyltransferase, EC 2.3.1.16
   Acetyl-CoA + Octanoyl-CoA <-> CoA + 3-Oxodecanoyl-CoA  (cytosol_0)
   Genes: fig|287.6644.peg.1120 or fig|287.6644.peg.3998 or fig|287.6644.peg.5696 or fig|287.6644.peg.2980 or fig|287.6644.peg.2135 or fig|287.6644.peg.1635

12. (S)-Hydroxyoctanoyl-CoA hydro-lyase, EC 4.2.1.17, 4.2.1.74
   (S)-Hydroxyoctanoyl-CoA <-> H2O + (2E)-Octenoyl-CoA  (cytosol_0)
   Genes: fig|287.6644.peg.2317 or fig|287.6644.peg.3997 or fig|287.6644.peg.2535 or fig|287.6644.peg.4752 or fig|287.6644.peg.1663 or fig|287.6644.peg.2134 or fig|287.6644.peg.5206 or fig|287.6644.peg.6190

13. Decanoyl-CoA:acetyl-CoA C-acyltransferase, EC 2.3.1.16
   Acetyl-CoA + Decanoyl-CoA <-> CoA + 3-Oxododecanoyl-CoA  (cytosol_0)
   Genes: fig|287.6644.peg.1635 or fig|287.6644.peg.2135 or fig|287.6644.peg.2980 or fig|287.6644.peg.5696 or fig|287.6644.peg.3998 or fig|287.6644.peg.1120

14. (S)-3-Hydroxydodecanoyl-CoA:NAD+ oxidoreductase, EC 1.1.1.211, 1.1.1.35
   NAD + (S)-3-Hydroxydodecanoyl-CoA <-> NADH + H+ + 3-Oxododecanoyl-CoA  (cytosol_0)
   Genes: ((fig|287.6644.peg.2979 or fig|287.6644.peg.6190 or fig|287.6644.peg.4110 or fig|287.6644.peg.2134 or fig|287.6644.peg.3997) and unknown gene) or (fig|287.6644.peg.2979 or fig|287.6644.peg.6190 or fig|287.6644.peg.3997 or fig|287.6644.peg.4110 or fig|287.6644.peg.2134)

15. (3S)-3-Hydroxyacyl-CoA:NAD+ oxidoreductase, EC 1.1.1.-, 1.1.1.211, 1.1.1.35
   NAD + (S)-3-Hydroxyacyl-CoA <-> NADH + H+ + 3-Oxoacyl-CoA  (cytosol_0)
   Genes: fig|287.6644.peg.2979 or fig|287.6644.peg.6190 or fig|287.6644.peg.3997 or fig|287.6644.peg.4110 or fig|287.6644.peg.2134

16. (S)-Hydroxyhexanoyl-CoA:NAD+ oxidoreductase, EC 1.1.1.211, 1.1.1.35
   NAD + (S)-Hydroxyhexanoyl-CoA <-> NADH + H+ + 3-Oxohexanoyl-CoA  (cytosol_0)
   Genes: (unknown gene and (fig|287.6644.peg.2979 or fig|287.6644.peg.6190 or fig|287.6644.peg.3997 or fig|287.6644.peg.4110 or fig|287.6644.peg.2134)) or (fig|287.6644.peg.6190 or fig|287.6644.peg.2979 or fig|287.6644.peg.2134 or fig|287.6644.peg.4110 or fig|287.6644.peg.3997)

17. butanoyl CoA acetyl CoA C butanoyltransferase, EC 2.3.1.16, 2.3.1.9
   Acetyl-CoA + Butyryl-CoA <-> CoA + 3-Oxohexanoyl-CoA  (cytosol_0)
   Genes: (fig|287.6644.peg.3998 or fig|287.6644.peg.1120 or fig|287.6644.peg.5696 or fig|287.6644.peg.2980 or fig|287.6644.peg.2135 or fig|287.6644.peg.1635) or (fig|287.6644.peg.1635 or fig|287.6644.peg.2980 or fig|287.6644.peg.1494 or fig|287.6644.peg.3619 or fig|287.6644.peg.1120 or fig|287.6644.peg.3998)

18. (S)-3-Hydroxytetradecanoyl-CoA hydro-lyase, EC 4.2.1.17, 4.2.1.74
   (S)-3-Hydroxytetradecanoyl-CoA <-> H2O + (2E)-Tetradecenoyl-CoA  (cytosol_0)
   Genes: fig|287.6644.peg.2535 or fig|287.6644.peg.4752 or fig|287.6644.peg.3997 or fig|287.6644.peg.2317 or fig|287.6644.peg.6190 or fig|287.6644.peg.5206 or fig|287.6644.peg.2134 or fig|287.6644.peg.1663

19. (S)-Hydroxyhexanoyl-CoA hydro-lyase, EC 4.2.1.-, 4.2.1.17, 4.2.1.74
   (S)-Hydroxyhexanoyl-CoA -> H2O + (2E)-Hexenoyl-CoA  (cytosol_0)
   Genes: unknown gene